Glutathione metabolism in an organism or community that the file does not name
Subsystem of unknown_taxon_SEED_model (freiburgermsu/CommScores), a genome-scale metabolic model of an organism or community that the file does not name. It holds 8 reactions and 22 genes.
The model file names no subsystems; reactions are grouped by the subsystem or pathway that their identifiers have in BiGG, VMH, KEGG or MetaCyc, so a group may be only a fragment of its pathway.

1. gamma-L-Glutamyl-L-cysteine:glycine ligase (ADP-forming) (rxn00351_c0), EC 6.3.2.3
   ATP + Glycine + gamma-Glutamylcysteine → ADP + Phosphate + GSH + H+  (cytosol)
   Genes: KA_S6_assembly.RAST.CDS.2092 or KA_S6_assembly.RAST.CDS.2092_mRNA

2. gamma-L-Glutamyl-L-cysteinyl-glycine:spermidine amidase (rxn01404_c0), EC 3.5.1.-, 3.5.1.78
   H2O + Glutathionylspermidine ⇌ GSH + Spermidine  (cytosol)
   Genes: (KA_S6_assembly.RAST.CDS.2131 or KA_S6_assembly.RAST.CDS.2131_mRNA) or KA_S6_assembly.RAST.CDS.2131

3. Glutathione:hydrogen-peroxide oxidoreductase (rxn00205_c0), EC 1.11.1.9
   H2O2 + 2 GSH → 2 H2O + Oxidized glutathione  (cytosol)
   Genes: KA_S6_assembly.RAST.CDS.1168 or KA_S6_assembly.RAST.CDS.1243

4. glutathione:NADP+ oxidoreductase (rxn00086_c0), EC 1.6.4.2, 1.8.1.7
   NADP + 2 GSH ⇌ NADPH + H+ + Oxidized glutathione  (cytosol)
   Genes: KA_S6_assembly.RAST.CDS.3195 or KA_S6_assembly.RAST.CDS.3195_mRNA

5. glutathione gamma glutamylaminopeptidase (rxn00350_c0), EC 2.3.2.2, 3.4.19.13
   H2O + GSH ⇌ L-Glutamate + Cys-Gly  (cytosol)
   Genes: KA_S6_assembly.RAST.CDS.3265 or KA_S6_assembly.RAST.CDS.625

6. L-Glutamate:L-cysteine gamma-ligase (ADP-forming) (rxn00646_c0), EC 6.3.2.2
   ATP + L-Glutamate + L-Cysteine → ADP + Phosphate + H+ + gamma-Glutamylcysteine  (cytosol)
   Genes: KA_S6_assembly.RAST.CDS.1878 or KA_S6_assembly.RAST.CDS.1878_mRNA

7. L cysteinylglycine dipeptidase (rxn00650_c0), EC 3.4.11.1, 3.4.11.2, 3.4.11.23
   H2O + Cys-Gly ⇌ Glycine + L-Cysteine  (cytosol)
   Genes: (KA_S6_assembly.RAST.CDS.2338 or KA_S6_assembly.RAST.CDS.2338_mRNA or KA_S6_assembly.RAST.CDS.3630 or KA_S6_assembly.RAST.CDS.3630_mRNA) or (KA_S6_assembly.RAST.CDS.215 or KA_S6_assembly.RAST.CDS.215_mRNA) or (KA_S6_assembly.RAST.CDS.3676 or KA_S6_assembly.RAST.CDS.3676_mRNA) or (KA_S6_assembly.RAST.CDS.597 or KA_S6_assembly.RAST.CDS.597_mRNA)

8. gamma-L-Glutamyl-L-cysteinyl-glycine:spermidine ligase (ADP-forming) (rxn01403_c0), EC 6.3.1.8, 6.3.1.9
   ATP + GSH + Spermidine → ADP + Phosphate + H+ + Glutathionylspermidine  (cytosol)
   Genes: (KA_S6_assembly.RAST.CDS.2131 or KA_S6_assembly.RAST.CDS.2131_mRNA) or KA_S6_assembly.RAST.CDS.2131

Genes: KA_S6_assembly.RAST.CDS.2092, KA_S6_assembly.RAST.CDS.2092_mRNA, KA_S6_assembly.RAST.CDS.1878, KA_S6_assembly.RAST.CDS.1878_mRNA, KA_S6_assembly.RAST.CDS.2131, KA_S6_assembly.RAST.CDS.2131_mRNA, KA_S6_assembly.RAST.CDS.2338, KA_S6_assembly.RAST.CDS.2338_mRNA, KA_S6_assembly.RAST.CDS.3630, KA_S6_assembly.RAST.CDS.3630_mRNA, KA_S6_assembly.RAST.CDS.215, KA_S6_assembly.RAST.CDS.215_mRNA, KA_S6_assembly.RAST.CDS.3676, KA_S6_assembly.RAST.CDS.3676_mRNA, KA_S6_assembly.RAST.CDS.597, KA_S6_assembly.RAST.CDS.597_mRNA, KA_S6_assembly.RAST.CDS.1168, KA_S6_assembly.RAST.CDS.1243, KA_S6_assembly.RAST.CDS.3265, KA_S6_assembly.RAST.CDS.625, KA_S6_assembly.RAST.CDS.3195, KA_S6_assembly.RAST.CDS.3195_mRNA